Organism: Saccharomyces cerevisiae
Category: Metabolite Pathway / Metabolic

Description:
The biosynthesis of cardiolipin (CL) begins in the endoplasmic reticulum. Glycerone phosphate interacts with an NADPH resulting in the release of NADP and glycerol 3-phosphate. Glycerol 3-phosphate reacts with glycerol-3-phosphate O-acyltransferase resulting in the release of 1-acyl-sn-glycerol 3-phosphate (lysophosphatidic acid or LysoPA). The resulting compound reacts with an acyl-CoA via lysophosphatidate acyltransferase, resulting in the release of a phosphatidic acid (PA or 1,2-diacyl-sn-glycerol 3-phosphate). Phosphatidic acid is transported to the mitochondrial outer membrane. Once in, it gets transported into the mitochondrial inner membrane. The phosphatidic acid reacts with cytidine triphosphate through a phosphatidate cytidyltransferase resulting in the release of a CDP-diacylglycerol (CDP-DG). The resulting compound reacts with a glycerol 3-phosphate through a CDP-diacylglycerol-glycerol-3-phosphate 3-phosphatidyltransferase resulting in the release of cytidine monophosphate and phosphatidylglycerophosphate (PGP). PGP reacts with phosphatidylglycerophosphatase GEP4 resulting in the release of phosphatidylglycerol (PG). PG reacts with a CDP-DG through a cardiolipin synthase resulting in the release of CL and cytidine monophosphate. Cardiolipin remodelling begins with the removal of an acyl chain to form 1-monolysocardiolipin (1-MLCL) via the lipase Cld1p. This is followed by the enzyme Taz1p transferring an acyl chain from a phospholipid (e.g. phosphatidylcholine) to reform cardiolipin.

Proteins:
Glycerol-3-phosphate O-acyltransferase 2 (GPT2, P36148); Glycerol-3-phosphate O-acyltransferase 1 (SCT1, P32784); acyl-CoA:lyso-phospholipid acyltransferase (ALE1, Q08548); Probable 1-acyl-sn-glycerol-3-phosphate acyltransferase (SLC1, P33333); Lipase 4 (TGL4, P36165); Lysophosphatidic acid:oleoyl-CoA acyltransferase 1 (LOA1, Q06508); Lipase 5 (TGL5, Q12043); CDP-diacylglycerol--glycerol-3-phosphate 3-phosphatidyltransferase (PGS1, P25578); Phosphatidate cytidylyltransferase, mitochondrial (TAM41, P53230); Phosphatidylglycerophosphatase GEP4, mitochondrial (GEP4, P38812); Protein UPS1, mitochondrial (UPS1, Q05776); Mitochondrial distribution and morphology protein 34 (MDM34, P53083); Phosphatidate cytidylyltransferase (CDS1, P38221); Mitochondrial distribution and morphology protein 35 (MDM35, O60200); Maintenance of mitochondrial morphology protein 1 (MMM1, P41800); Mitochondrial distribution and morphology protein 10 (MDM10, P18409); Mitochondrial distribution and morphology protein 12 (MDM12, Q92328); Cardiolipin synthase (CMP-forming) (CRD1, Q07560); lipase Cldp1 (CENPK1137D_3078, N1P9W4); transacylase Taz1p (CENPK1137D_1833, N1NWI7)

Metabolites:
(2E)-Hexadecenoyl-CoA; 1-MLCL(0:0/16:0/16:0/16:0); 1-palmitoylglycerol 3-phosphate; 2-MLCL(16:0/16:0/16:0/0:0); CDP-DG(12:0/14:0); CDP-DG(16:1(11Z)/20:0); CL(12:0/14:0/16:1(11Z)/20:0); Coenzyme A; Cytidine monophosphate; Cytidine triphosphate; Glycerol 3-phosphate; Glycerone phosphate; Hydrogen Ion; NADP; NADPH; PA(12:0/14:0); PG(16:0/16:0); PGP(16:0/16:0); Palmityl-CoA; Phosphate; Pyrophosphate; Water

Steps:
1. Hydrogen Ion + Glycerone phosphate + NADPH => NADP + Glycerol 3-phosphate
2. (2E)-Hexadecenoyl-CoA + Glycerol 3-phosphate => Coenzyme A + 1-palmitoylglycerol 3-phosphate; catalyst: Glycerol-3-phosphate O-acyltransferase (GPT2, SCT1)
3. Palmityl-CoA + 1-palmitoylglycerol 3-phosphate => Coenzyme A + PA(12:0/14:0); catalyst: oleoyl-CoA: lysophosphatidate acyltransferase (LOA1, ALE1, TGL4, SLC1, TGL5)
4. Transport: PA(12:0/14:0) [Mitochondrial Outer Membrane] => PA(12:0/14:0) [Inner Membrane]; transporter: Ups1/Mdm35p heterodimer (UPS1, MDM35)
5. Transport: PA(12:0/14:0) [Endoplasmic Reticulum] => PA(12:0/14:0) [Mitochondrial Outer Membrane]; transporter: ERMES COMPLEX (MMM1, MDM12, MDM10, MDM34)
6. Cytidine triphosphate + Hydrogen Ion + PA(12:0/14:0) => CDP-DG(12:0/14:0) + Pyrophosphate; catalyst: Phosphatidate cytidylyltransferase (CDS1, TAM41); EC 2.7.7.41
7. CDP-DG(12:0/14:0) + Glycerol 3-phosphate => Cytidine monophosphate + PGP(16:0/16:0) + Hydrogen Ion; catalyst: CDP-diacylglycerol--glycerol-3-phosphate 3-phosphatidyltransferase (PGS1); EC 2.7.8.5
8. Water + PGP(16:0/16:0) => PG(16:0/16:0) + Phosphate; catalyst: Phosphatidylglycerophosphatase GEP4, mitochondrial (GEP4); EC 3.1.3.27
9. PG(16:0/16:0) + CDP-DG(16:1(11Z)/20:0) => Cytidine monophosphate + Hydrogen Ion + CL(12:0/14:0/16:1(11Z)/20:0); catalyst: Cardiolipin synthase (CMP-forming) (CRD1); EC 2.7.8.41
10. CL(12:0/14:0/16:1(11Z)/20:0) => CL(12:0/14:0/16:1(11Z)/20:0) (the change is not specified)
11. CL(12:0/14:0/16:1(11Z)/20:0) => 1-MLCL(0:0/16:0/16:0/16:0); catalyst: lipase Cldp1 (CENPK1137D_3078)
12. 1-MLCL(0:0/16:0/16:0/16:0) => 2-MLCL(16:0/16:0/16:0/0:0)
13. 2-MLCL(16:0/16:0/16:0/0:0) => 2-MLCL(16:0/16:0/16:0/0:0) (the change is not specified)
14. 2-MLCL(16:0/16:0/16:0/0:0) => CL(12:0/14:0/16:1(11Z)/20:0); catalyst: transacylase Taz1p (CENPK1137D_1833)

References:
PMID 8196651, PMID 7961476, PMID 15210723, PMID 7476212, PMID 8789261, PMID 9169874, PMID 11544256, PMID 8196765, PMID 24374639, PMID 7608137, PMID 1332308, PMID 8972579, PMID 8203164

Pathway: Cardiolipin Biosynthesis CL(12:0/14:0/16:1(11Z)/20:0) (SMP0005419, PW006217)